One subsystem of AGORA2 Parabacteroides distasonis ATCC 8503, a genome-scale metabolic model of Parabacteroides distasonis ATCC 8503, version 2.01: 473 reactions and 100 genes.
Reactions are grouped by the subsystem they have in other AGORA2 strains.

1. Demand for ATP, Cytosolic
   ATP + Water -> ADP + proton + hydrogenphosphate  (cytoplasm)

2. DNA replication
   -> DNA replication  (cytoplasm)
   Genes: 435591.18.peg.1119 and 435591.18.peg.3620 and (435591.18.peg.1315 or 435591.18.peg.2175 or 435591.18.peg.3571 or 435591.18.peg.1881 or 435591.18.peg.3985) and 435591.18.peg.1144 and 435591.18.peg.3551 and (435591.18.peg.2026 or 435591.18.peg.876) and 435591.18.peg.1819 and 435591.18.peg.3403 and 435591.18.peg.3669 and 435591.18.peg.1 and 435591.18.peg.2120 and 435591.18.peg.959 and 435591.18.peg.697 and 435591.18.peg.2334 and 435591.18.peg.804 and 435591.18.peg.3244

3. Protein biosynthesis
   -> Protein biosynthesis  (cytoplasm)
   Genes: 435591.18.peg.146 and 435591.18.peg.2403 and 435591.18.peg.2402 and 435591.18.peg.2407 and 435591.18.peg.2416 and 435591.18.peg.4042 and 435591.18.peg.2873 and 435591.18.peg.2405 and 435591.18.peg.2414 and 435591.18.peg.2415 and 435591.18.peg.1977 and 435591.18.peg.3797 and 435591.18.peg.664 and 435591.18.peg.3516 and 435591.18.peg.1258 and 435591.18.peg.308 and 435591.18.peg.2421 and 435591.18.peg.3045 and 435591.18.peg.3556 and 435591.18.peg.2314 and 435591.18.peg.2395 and 435591.18.peg.842 and 435591.18.peg.3099 and 435591.18.peg.1430 and 435591.18.peg.2400 and 435591.18.peg.1781 and 435591.18.peg.1433 and 435591.18.peg.3554 and 435591.18.peg.2413 and 435591.18.peg.2715 and 435591.18.peg.3555 and 435591.18.peg.2306 and 435591.18.peg.694 and 435591.18.peg.666 and 435591.18.peg.667 and 435591.18.peg.538 and 435591.18.peg.2396 and 435591.18.peg.2417 and 435591.18.peg.4041 and 435591.18.peg.2410 and 435591.18.peg.2409 and 435591.18.peg.447 and 435591.18.peg.2422 and 435591.18.peg.2828 and 435591.18.peg.2412 and 435591.18.peg.2408 and 435591.18.peg.2404 and 435591.18.peg.2401 and 435591.18.peg.3860 and 435591.18.peg.2578 and 435591.18.peg.2324 and 435591.18.peg.3870 and 435591.18.peg.2307 and 435591.18.peg.2406 and 435591.18.peg.2806 and 435591.18.peg.2418 and 435591.18.peg.2411 and 435591.18.peg.3621 and 435591.18.peg.2394 and 435591.18.peg.4043 and 435591.18.peg.2305 and 435591.18.peg.3671 and 435591.18.peg.2419 and 435591.18.peg.2378 and 435591.18.peg.695 and 435591.18.peg.1749 and 435591.18.peg.2392 and 435591.18.peg.309

4. RNA transcription
   -> RNA transcription  (cytoplasm)
   Genes: 435591.18.peg.2084 and 435591.18.peg.361 and 435591.18.peg.3096 and 435591.18.peg.3734 and 435591.18.peg.2393 and 435591.18.peg.1259 and 435591.18.peg.2303 and 435591.18.peg.2864 and (435591.18.peg.862 or 435591.18.peg.2304) and 435591.18.peg.3603

Boundary reactions, cytoplasm, leaves the system: 2-(Hydroxymethyl)phenol; 4-Hydroxy-benzyl alcohol; 5-Methylthio-D-ribose; S-Adenosyl-4-methylthio-2-oxobutanoate; Biotin; cardiolipin (tetraoctadecanoyl, n-C18:0); cardiolipin (14-methyl-hexadecanoyl, anteiso-C17); cardiolipin (15-methyl-hexadecanoyl, iso-C17); 5-Deoxyadenosine; KDO(2)-lipid IV(A) with laurate; teichuronic acid (GlcA + GalNac, 45 repeating unit).

Boundary reactions, extracellular, both ways: (S)-propane-1,2-diol; 1-hydroxy S-ibuprofen; 1-hydroxy S-ibuprofen-glucuronide; 1-OH-midazolam-glucuronide; 1-OH-midazolam; 2-hydroxy-atorvastatin-acid / ortho-hydroxy-atorvastatin acid; 2-hydroxy-atorvastatin-acyl-glucuronide; 2-hydroxy-atorvastatin-lactone / ortho-hydroxy-atorvastatin lactone; 2-hydroxy-atorvastatin-lactone-glucuronide; 2-hydroxy-S-ibuprofen; 2-hydroxy S-ibuprofen-glucuronide; 2-Hydroxyphenylacetate; 2-Hydroxycarbamazepine; 2-Hydroxy Carbamazepine Glucuronide; 2-Hydroxymetronidazole; 2-Hydroxymetronidazole Glucuronide; 3-hydroxy S-ibuprofen; 3-hydroxy S-ibuprofen-glucuronide; 3-methoxy-acetaminophen; 3-Hydroxycarbamazepine; 3-Hydroxy Carbamazepine Glucuronide; 3-Hydroxydesloratadine; 3-Hydroxydesloratadine Glucuronide; 3-Hydroxy N-Desethylamiodarone (3-Hydroxy_MDEA) (M8); 3-Hydroxy N-Desethylamiodarone Glucuronide (3-Hydroxy_MDEA_Glc) (M15); 3-Hydroxymorphinan; 3-Hydroxymorphinan O-Glucuronide; 4-Dehydroxytempol; 4-Dehydroxytempol 1-O-Glucuronide; 4-OH-midazolam-glucuronide; trans-4-hydroxy-L-proline; 4-Hydroxydiclofenac; 4-Hydroxydiclofenac Glucuronide; 4-Hydroxybenzyl Ketoprofen; 4-Hydroxybenzyl Ketoprofen Glucuronide; 4-Hydroxy Levamisole (M1); 4-Hydroxy Levamisole Glucuronide; 4-Hydroxymethamphetamine; 4-Hydroxymethamphetamine Glucuronide; 4-Hydroxypropanolol; 4-Hydroxypropranolol Glucuronide; 4-Hydroxytriazolam; 4-Hydroxy Triazolam Glucuronide; 4-Hydroxyvoriconazole; 4-Hydroxyvoriconazole Glucuronide; 4-OH-midazolam; 5-Fluorouracil; 5-Hydroxy-Sulfapyridine; 5-Hydroxy-Sulfapyridine-O-Glucuronide; 5-hydroxy-fluvastatin; 5-hydroxy-fluvastatin-glucuronide; 6-beta-OH-gliclazide; 6-beta-OH-gliclazide-glucuronide; 6-hydroxy-fluvastatin; 6-hydroxy-fluvastatin-glucuronide; 7-Aminoclonazepam; 7-beta-OH-gliclazide; 7-beta-OH-gliclazide-glucuronide; 7-hydroxy-Efavirenz; 7-hydroxy-Efavirenz Glucuronide; 8,14-Dihydroxyefavirenz; 8,14-Dihydroxyefavirenz Glucuronide; 8-hydroxy-Efavirenz; 8-hydroxy-Efavirenz Glucuronide; chenodeoxycholate; N-Hydroxylated Phenacetin; N-Hydroxylated Phenacetin Glucuronide; R-6-Hydroxywarfarin; R-6-Hydroxywarfarin Glucuronate; R-7-Hydroxywarfarin; R-7-Hydroxy Warfarin Glucuronate; R-8-Hydroxywarfarin; R-8-Hydroxywarfarin Glucuronate; S-4-Hydroxywarfarin; S-4-Hydroxywarfarin Glucuronate; S-6-Hydroxywarfarin; S-6-Hydroxywarfarin Glucuronate; Acetate; Acetyl 4-Aminobenzoylglycine; Acetyl 4-Aminobenzoylglycine Glucuronide; acetaminophen/ paracetamol; Acetaminophen Glucuronide; Acetaminophen glucuronide; Adenosine; Adenosylcobalamin; 4-Hydroxyalprazolam; 4-Hydroxyalprazolam Glucuronide; Alpha-Hydroxyalprazolam; Alpha-Hydroxyalprazolam Glucuronide; Desmethylalfentanil (AM14); Desmethylalfentanil Glucuronide (AM14 Glucuronide); AM1c (cyclosporine); AM1c-glucuronide (cyclosporine); N-(4-Hydroxyphenyl)Propanamide (AM5); N-(4-Hydroxyphenyl)Propanamide Glucuronide (AM5 Glucuronide); Desmethylnoralfentanil (AM6); Desmethylnoralfentanil Glucuronide (AM6 Glucuronide); Amiodarone; Carboxylamiodarone (M12); Carboxylamiodarone Glucuronide (M19); Amiodarone Glucuronide (M16); 4-Aminobenzoylglycine; 4-Aminobenzoylglycine Glucuronide; Oxidation Product Of M3 M6; Amantadine M6 Glucuronide; 7-Amino Nitrozepam; L-arabinose; Arabinotriose; Arsenobetaine; atorvastatin-acid; atorvastatin-acyl-glucuronide / G2; atorvastatin-ether-glucuronide -G1; atorvastatin-lactone; atorvastatin-lactone-ether-glucuronide / G3; (Bis-(P-Hydroxyphenyl)-Pyridyl-2-Methane; Bis-(P-Hydroxy-Phenyl)-Pyridyl-2-Methane Glucuronide; BILR 355; BILR M10; BILR M12; BILR M14; BILR M15; BILR M16; BILR M7; Brivudine; Bosentan; Bosentan Glucuronide; (E)-5-(2-Bromovinyl)Uracil; benzoate; Benzoic Acid Glucuronide; Benzamide; calcium(2+); S-carboxy ibuprofen; S-carboxy ibuprofen glucuronide; Cob(I)alamin; Cob(II)alamin; Carbamazepine; Carbamazepine Glucuronide; Cadmium; CD6168; CD6168 Glucuronide; cellobiose; L-cysteinylglycine; Chloramphenicol; Chloramphenicol 3-Glucuronide; Cholate; Chloride; Celecoxib; Carboxycelecoxib; Carboxycelecoxib Glucuronide; Celecoxib Glucuronide.

Boundary reactions, extracellular, both ways: Clopidogrel Carboxylic Acid; Clopidogrel Acyl-Beta-D-Glucuronide; Carbon dioxide; Co2+; chromate; cerivastatin-M1; cerivastatin-M23; crotonobetaine; Cu2+; cerivastatin-M1-glucuronide; cerivastatin-M23-glucuronide; L-cysteine; Cytidine; Clonazepam; Deaminated Amiodarone (M5); Deaminated Amiodarone Glucuronide (M14); 2-deoxyadenosine; Diclofenac; Diclofenac Acyl Glucuronide; Deoxycytidine; Di-N-Desethylamiodarone (DDEA); Di-N-Desethylamiodarone Glucuronide Conjugate (DDEA_Glc); Desmethylastemizole; Desmethylastemozole Glucuronide; Dextrin; Gemcitabine; 2,2-Difluorodeoxyuridine; glycochenodeoxycholate; Deoxyguanosine; 5,6-Dihydro-5-fluorouracil; Digoxin; Digoxin 16-Glucuronide; Deoxyinosine; Deleobuvir; Deleobuvir Glucuronide; 5-O-Desmethyl Donepezil; 6-O-Desmethyldonepezil; Donepezil Metabolite M11; Donepezil Metabolite M12; Donepezil Metabolite M13; Donepezil Metabolite M14; Donepezil Metabolite M9; Etravarine Dihydroxylated (M4, M5, M6); Etravarine Dihydroxylated Glucuronide; Dihydroxyvoriconazole; Dihydroxyvoriconazole Glucuronide; Deoxyuridine; Dextrorphan; Dextrorphan O-Glucuronide; Efavirenz; Efavirenz Glucuronide; Eltrombopag; Eltrombopag Glucuronide (M2); Eltrombopag M3 (Glucuronide Conjugate); Eltrombopag M4 (Glucuronide Conjugate); Estradiol c; 17beta-estradiol 3-glucosiduronic acid; Estriol c; 16-Glucuronide-estriol; Estrone cytosol; estrone 3-glucosiduronic acid; Ezetimibe; Ezetimibe Glucuronide; Fe2+; Fe3+; Formate; D-Fructose; Fumarate; fluvastatin; fluvstatin-glucuronide; des-isopropyl-dihydro-fluvastatin-tetranor; des-isopropyl-dihydro-fluvastatin-tetranor-glucuronide; D-Galactose; D-Glucosamine; gamma-butyrobetaine; glycocholate; glucuronide-conjugate of 3-methoxy-acetaminophen; D-glucose; D-gluconate; D-glucuronate; Galantamine; Galantamine Glucuronide; Glycine; glycine betaine; Glycerol; glycolate; Gemfibrozil; Gemfibrozil 1-O-Beta-Glucuronide; Gemfibrozil M1 (4-Ring Hydroxylated Metabolite); Gemfibrozil M2 (Benzyl Alcohol Metabolite); Gemfibrozil M3 (Benzoic Acid Metabolite); M3 Glucuronide; M2 Glucuronide; M1 Glucuronide; glucuronide-thiomethyl-acetaminophen conjugate; proton; Water; Hg2+; Hesperetin; Hesperetin 3,7-Diglucuronide; Hesperetin 3-O-Glucuronide (Aglycone Of Hesperidin); Hesperetin 3-O-Sulfate; Hesperetin 3-O-Glucuronide 7-Sulfate; Hesperetin 7-O-Glucuronide (Aglycone Of Hesperidin); Hesperetin 7-O-Sulfate; Hesperetin 7-O-Glucuronide 3-Sulfate; ibuprofen-S; ibuprofen acyl glucuronide; Indomethacin; Indomethacin Glucuronide; Inosine; Indinavir; Indanyl Glucuronide M1; Isobutyrate, 2-Methylpropanoate; Isocaproate; Isosorbide 5-Mononitrate; Isosorbide 5-Mononitrate 2-Beta-D-Glucuronide; Isovalerate, 3-Methylbutanoate; potassium; Kestose (2 fru, 1 glc inulin-type fructo-oligosaccharide); Kestopentaose (4 fru, 1 glc inulin-type fructo-oligosaccharide); Kestotetraose (3 fru, 1 glc inulin-type fructo-oligosaccharide); Ketoprofen (2-(3-Benzoylphenyl)Propionic Acid); Ketoprofen Glucuronide; D-lactate; Lactulose; Lactose; L-leucine; Laminaribiose; laminarin (n=30 repeat units, beta -1,3 glc); Losartan-E3174/ losartan-M6; Losartan; Losartan-N1-glucuronide; Losartan-M4 (glucuronide derivative); Losartan-N2-glucuronide / Losartan-M7; L-lysine; Maltose; D-Mannose; mannotriose (beta-1,4); Midazolam; Midazolam Glucuronide; Midazolam-Glucuronide; Melibiose; methanol; L-methionine; magnesium; Misonidazole; Misonidazole Glucuronide; Mn2+; Menaquinone 8.

Boundary reactions, extracellular, both ways: Morphine; Morphine 3-Glucuronide; Morphine 6-Glucuronide; Metronidazole; Metronidazole Beta-D-Glucuronide; Sodium; Nicotinate; Nitrosochloramphenicol; Ammonium; Nitrite; Nitrate; Nisoldipine (M5); Nisoldipine (M5) Glucuronide; Norverapamil; Norverapamil Glucuronide; Nitrazepam, Benzalin, Neozepam; O2; O-Desmethylepigalantamine; O-Desmethylepigalantamine Glucuronide; O-Desmethylgalantamine; O-Desmethylgalantamine Glucuronide; Etravarine Monohydroxylated (M1, M2, M3); Etravarine Monohydroxylated Glucuronide (M7); P-Hydroxyphenobarbital; Phenobarbital O-Glucuronide; phenylacetate; Lead; L-phenylalanine; Protoheme; p-hydroxyphenylpropionic acid; 3-(3-Hydroxyphenyl)Propionate Glucuronide; Phenacetin Glucuronide; hydrogenphosphate; Pimelate; Propionate; Diphosphate; L-proline; Probenecid; Probenecid Acyl Beta-D-Glucuronide; Prontosil; Prontosil Glucuronide; Propranolol; Propranolol Glucuronide; Paroxetine Mi; Paroxetine Mii; Paroxetine Mii Glucuronide; Paroxetine Mi Glucuronide; Putrescine; pitavastatin; pitavastatin-glucuronide; pravastatin; pravastatin glucuronide; Pyridoxamine; Pyridoxal; Pyridoxine; Ubiquinone-8; R406; Lactam N-Glucuronide Of R406; R529; Glucuronide R529; R788 (Fostamatinib); Raffinose; Regorafenib; regorafenib-N-β-glucuronide; Repaglinide; Repaglinide Acyl-Beta-D-Glucuronide; D-ribose; L-Rhamnose; SKF 104557 (N-Despropyl Ropinirole); SKF 104557 Carbamyl Glucuronide; SKF 96990; SKF 96990 Glucuronide; Hydroxy Ropinirole; SKF 89124 Glucuronide; rosuvastatin; rosuvastatin-glucuronide; Salicin; Sb-611855 (Intermediate Of M3); Sb_Y (Intermediate Of M4); SCH 488128; SCH 57871; SCH 57871 Glucuronide; Nw 1689 (N-Dealkylated Safinamide); Nw 1689 Acyl Glucuronide; Sulfathiazole; Sulfathiazole Glucuronide; Siroheme; simvastatin-acyl-glucuronide; 2-Sulfamoylacetylphenol; 2-Sulfamoylacetylphenol Glucuronide; simvastatin dihydroxy acid form; SN-38; SN38 glucuronide; sulfate; Spermidine; Sulfinpyrazone; Sulfinpyrazone Glucuronide; Sulfinpyrazone Sulfone; Sulfinpyrazone Sulfone Glucuronide; Sorivudine; Sitagliptin; Sitagliptin M3 (Ether Glucuronide Conjugate Of A Hydroxylated Derivative); Sitagliptin M4 (N-Carbomyl Glucuronide Conjugate); starch, structure 1 (1,6-{7[1,4-Glc], 4[1,4-Glc]}); starch, structure 2 (1,6-{2[1,4-Glc], [1,4-Glc]}); Stachyose; Succinate; Sucrose; N-(2-Methyl-3-Chlorophenyl)-Anthranilic Acid; Taurine; taurocholate; taurochenodeoxycholate; Troglitazone; Troglitazone Glucuronide; thiomethyl-sulphoxide-conjugate-acetaminophen; Thymidine; Tolfenamic Acid; Tolfenamic Acid 1A; Tolfenamic Acid 1B; Tolfenamic Acid 1X; Tolfenamic Acid 2; Tolfenamic Acid 2A; Tolfenamic Acid 3; Tolfenamic Acid 4; N-(2-Hydroxymethyl-3-Chlorophenyl)-Anthranilic Acid; N-(2-Hydroxymethyl-3-Chloro-4-Hydroxyphenyl)-Anthranilic Acid; N-(2-Formyl-3-Chlorophenyl) Anthranilic Acid; N-(2-Methyl-3- Chloro-4-Hydroxyphenyl)-Anthranilic Acid; Tolfenamic Acid M4A; N-(2-Methyl-3-Chloro-5-Hydroxyphenyl)-Anthranilic Acid; Tolfenamic Acid M5A; Tolfenamic Acid M5B; N-(2-Carboxy-3-Chlorophenyl)-Anthranilic Acid; N-(2-Methyl-3-Chloro-4-Metoxyphenyl)-Anthranilic Acid; Telmisartan; Telmisartan Glucuronide; thiomethyl-conjugate-acetaminophen; Tolcapone; Tolcapone N-Acetyl Amino Metabolite; Tolcapone N-Acetyl Amino Glucuronide; Tolcapone Amine Derivative; Tolcapone Amine Glucuronide; Tolcapone 3-Beta-D-Glucuronide; Tempol 1-O-Glucuronide And 4-O-Glucoside; Tempol 4-O-Glucoside; Tempol 4-O-Glucuronide; Tempol Hydroxylamine; Trehalose; thiomethyl-sulphoxide-acetaminophen-glucuronide; Uridine.

Boundary reactions, extracellular, both ways: L-valine; Xanthine; aldehydo-D-xylose; Zinc.

Boundary reactions, cytoplasm, both ways: Produced biomass; 5,6-Dimethylbenzimidazole; Reduced glutathione; Sulfur.

Genes: 435591.18.peg.1119, 435591.18.peg.3620, 435591.18.peg.1315, 435591.18.peg.2175, 435591.18.peg.3571, 435591.18.peg.1881, 435591.18.peg.3985, 435591.18.peg.1144, 435591.18.peg.3551, 435591.18.peg.2026, 435591.18.peg.876, 435591.18.peg.1819, 435591.18.peg.3403, 435591.18.peg.3669, 435591.18.peg.1, 435591.18.peg.2120, 435591.18.peg.959, 435591.18.peg.697, 435591.18.peg.2334, 435591.18.peg.804, 435591.18.peg.3244, 435591.18.peg.146, 435591.18.peg.2403, 435591.18.peg.2402, 435591.18.peg.2407, 435591.18.peg.2416, 435591.18.peg.4042, 435591.18.peg.2873, 435591.18.peg.2405, 435591.18.peg.2414, 435591.18.peg.2415, 435591.18.peg.1977, 435591.18.peg.3797, 435591.18.peg.664, 435591.18.peg.3516, 435591.18.peg.1258, 435591.18.peg.308, 435591.18.peg.2421, 435591.18.peg.3045, 435591.18.peg.3556, 435591.18.peg.2314, 435591.18.peg.2395, 435591.18.peg.842, 435591.18.peg.3099, 435591.18.peg.1430, 435591.18.peg.2400, 435591.18.peg.1781, 435591.18.peg.1433, 435591.18.peg.3554, 435591.18.peg.2413, 435591.18.peg.2715, 435591.18.peg.3555, 435591.18.peg.2306, 435591.18.peg.694, 435591.18.peg.666, 435591.18.peg.667, 435591.18.peg.538, 435591.18.peg.2396, 435591.18.peg.2417, 435591.18.peg.4041, 435591.18.peg.2410, 435591.18.peg.2409, 435591.18.peg.447, 435591.18.peg.2422, 435591.18.peg.2828, 435591.18.peg.2412, 435591.18.peg.2408, 435591.18.peg.2404, 435591.18.peg.2401, 435591.18.peg.3860, 435591.18.peg.2578, 435591.18.peg.2324, 435591.18.peg.3870, 435591.18.peg.2307, 435591.18.peg.2406, 435591.18.peg.2806, 435591.18.peg.2418, 435591.18.peg.2411, 435591.18.peg.3621, 435591.18.peg.2394, 435591.18.peg.4043, 435591.18.peg.2305, 435591.18.peg.3671, 435591.18.peg.2419, 435591.18.peg.2378, 435591.18.peg.695, 435591.18.peg.1749, 435591.18.peg.2392, 435591.18.peg.309, 435591.18.peg.2084, 435591.18.peg.361, 435591.18.peg.3096, 435591.18.peg.3734, 435591.18.peg.2393, 435591.18.peg.1259, 435591.18.peg.2303, 435591.18.peg.2864, 435591.18.peg.862, 435591.18.peg.2304, 435591.18.peg.3603

Subsystem: Exchange/demand reaction